Central Metabolism in an organism or community that the file does not name
Subsystem of SRR9275069.asm1 (Gibbons-Lab/2021_microbiome_course_data), a genome-scale metabolic model of an organism or community that the file does not name. It holds 3 reactions and 3 genes.
The model file names no subsystems; reactions are grouped by the subsystem or pathway that their identifiers have in BiGG, VMH, KEGG or MetaCyc, so a group may be only a fragment of its pathway.

- 3-Hydroxypropanal + H+ + NADH <-> 1,3-Propanediol + NAD+ in the cytosol. 1,3-propanediol dehydrogenase (EC 1.1.1.202), encoded by k141_44_25. Rhea 23188, 23189; KEGG R03119; MetaNetX MNXR94691.
- 2 H+ [periplasm] + Menaquinone 8 [cytosol] + Succinate [cytosol] -> Fumarate [cytosol] + 2 H+ [cytosol] + Menaquinol 8 [cytosol]. Fumarate reductase / succinate dehydrogenase (irreversible) (periplasmic, membrane potential dissipating), encoded by k141_42_27. MetaNetX MNXR99638.
- ATP + Phosphate + Pyruvate -> AMP + H+ + Phosphoenolpyruvate + Diphosphate in the cytosol. Pyruvate,phosphate dikinase. (EC 2.7.9.1), encoded by k141_18_10. Rhea 10756, 10757; KEGG R00206; MetaNetX MNXR103107.

Genes: k141_44_25, k141_42_27, k141_18_10